One subsystem of Path2Models BMID000000140853, a genome-scale metabolic model of Solibacter usitatus (strain Ellin6076): 31 reactions and 54 genes.
The model assigns no subsystems; reactions are grouped by the KEGG pathway of their KEGG reaction, so a group may be only a fragment of its pathway. Arrows are two-way because the pipeline did not curate directions.

1. Succinate-semialdehyde:NADP+ oxidoreductase, EC 1.2.1.16, 1.2.1.79
   2 H(+) + succinate(2-) + NADPH ⇌ 4-oxobutanoate + H2O + NADP(+)  (intracellular)
   Genes: Acid_6538 or MetaCyc_GHSK_6587_MONOMER or MetaCyc_GHSK_3129_MONOMER

2. Succinate-semialdehyde:NAD+ oxidoreductase, EC 1.2.1.16, 1.2.1.24
   2 H(+) + NADH(2-) + succinate(2-) ⇌ 4-oxobutanoate + H2O + NAD(+)  (intracellular)
   Genes: Acid_6538 or MetaCyc_GHSK_7188_MONOMER

3. 3,4-dihydroxyphenylethyleneglycol:NAD+ oxidoreductase, EC 1.1.1.1
   3,4-dihydroxyphenylethyleneglycol + NAD(+) ⇌ H(+) + NADH(2-) + 3,4-dihydroxymandelaldehyde  (intracellular)
   Genes: Acid_1558 or Acid_5165 or Acid_7928 or MetaCyc_GHSK_1275_MONOMER or MetaCyc_GHSK_1276_MONOMER or MetaCyc_GHSK_1573_MONOMER or MetaCyc_GHSK_2247_MONOMER or MetaCyc_GHSK_2466_MONOMER or MetaCyc_GHSK_2605_MONOMER or MetaCyc_GHSK_2888_MONOMER or MetaCyc_GHSK_3025_MONOMER or MetaCyc_GHSK_3258_MONOMER or MetaCyc_GHSK_3334_MONOMER or MetaCyc_GHSK_4301_MONOMER or MetaCyc_GHSK_4491_MONOMER or MetaCyc_GHSK_4557_MONOMER or MetaCyc_GHSK_4965_MONOMER or MetaCyc_GHSK_5206_MONOMER or MetaCyc_GHSK_5426_MONOMER or MetaCyc_GHSK_5642_MONOMER or MetaCyc_GHSK_5878_MONOMER or MetaCyc_GHSK_6357_MONOMER or MetaCyc_GHSK_7481_MONOMER or MetaCyc_GHSK_7586_MONOMER or MetaCyc_GHSK_7981_MONOMER

4. 4-[(1R)-2-Amino-1-hydroxyethyl]-1,2-benzenediol:oxygen oxidoreductase(deaminating)(flavin-containing), EC 1.4.3.4
   H(+) + H2O + dioxygen + noradrenaline ⇌ H(+) + NH4(+) + 3,4-dihydroxymandelaldehyde + hydrogen peroxide  (intracellular)
   Genes: MetaCyc_GHSK_921_MONOMER

5. 4-[(1R)-1-Hydroxy-2-(methylamino)ethyl]-1,2-benzenediol:oxygen oxidoreductase(deaminating)(flavin-containing), EC 1.4.3.4
   H2O + R-adrenaline + dioxygen ⇌ 3,4-dihydroxymandelaldehyde + hydrogen peroxide + methylammonium  (intracellular)
   Genes: MetaCyc_GHSK_921_MONOMER

6. 3,4-Dihydroxymandelaldehyde:NAD+ oxidoreductase, EC 1.2.1.3, 1.2.1.5
   H(+) + H(+) + NADH(2-) + 3,4-dihydroxymandelate ⇌ 3,4-dihydroxymandelaldehyde + H2O + NAD(+)  (intracellular)
   Genes: MetaCyc_GHSK_1809_MONOMER

7. 3,4-Dihydroxyphenylacetaldehyde:NAD+ oxidoreductase, EC 1.2.1.29, 1.2.1.3, 1.2.1.5
   2 H(+) + NADH(2-) + (3,4-dihydroxyphenyl)acetate ⇌ 3,4-dihydroxyphenylacetaldehyde + H2O + NAD(+)  (intracellular)
   Genes: MetaCyc_GHSK_1809_MONOMER

8. 4-(2-Aminoethyl)-1,2-benzenediol:oxygen oxidoreductase(deaminating)(flavin-containing), EC 1.4.3.21, 1.4.3.4, 1.4.3.6, 1.4.9.2
   H2O + dopamine + dioxygen ⇌ 3,4-dihydroxyphenylacetaldehyde + NH4(+) + hydrogen peroxide  (intracellular)
   Genes: Acid_0916 or MetaCyc_GHSK_921_MONOMER

9. Tyramine:oxygen oxidoreductase(deaminating)(flavin-containing), EC 1.4.3.21, 1.4.3.22, 1.4.3.4, 1.4.3.6, 1.4.9.2
   H2O + dioxygen + tyramine ⇌ NH4(+) + hydrogen peroxide + (4-hydroxyphenyl)acetaldehyde  (intracellular)
   Genes: Acid_0916

10. 4-Hydroxyphenylethanol:NAD+ oxidoreductase, EC 1.1.1.1, 1.1.1.90
   H(+) + NADH(2-) + (4-hydroxyphenyl)acetaldehyde ⇌ 2-(4-hydroxyphenyl)ethanol + NAD(+)  (intracellular)
   Genes: MetaCyc_GHSK_1275_MONOMER or MetaCyc_GHSK_1276_MONOMER or MetaCyc_GHSK_1573_MONOMER or MetaCyc_GHSK_2247_MONOMER or MetaCyc_GHSK_2466_MONOMER or MetaCyc_GHSK_2605_MONOMER or MetaCyc_GHSK_2888_MONOMER or MetaCyc_GHSK_3025_MONOMER or MetaCyc_GHSK_3258_MONOMER or MetaCyc_GHSK_3334_MONOMER or MetaCyc_GHSK_4301_MONOMER or MetaCyc_GHSK_4491_MONOMER or MetaCyc_GHSK_4557_MONOMER or MetaCyc_GHSK_4965_MONOMER or MetaCyc_GHSK_5206_MONOMER or MetaCyc_GHSK_5426_MONOMER or MetaCyc_GHSK_5642_MONOMER or MetaCyc_GHSK_5878_MONOMER or MetaCyc_GHSK_6357_MONOMER or MetaCyc_GHSK_7481_MONOMER or MetaCyc_GHSK_7586_MONOMER or MetaCyc_GHSK_7981_MONOMER

11. 3-Methoxy-4-hydroxyphenylglycolaldehyde:NAD+ oxidoreductase, EC 1.2.1.3, 1.2.1.5
   2 H(+) + NADH(2-) + vanillylmandelate ⇌ 3-methoxy-4-hydroxyphenylglycolaldehyde + H2O + NAD(+)  (intracellular)
   Genes: MetaCyc_GHSK_1809_MONOMER

12. L-Normetanephrine:oxygen oxidoreductase (deaminating) (copper-containing), EC 1.4.3.4
   H2O + dioxygen + L-Normetanephrine ⇌ NH4(+) + 3-methoxy-4-hydroxyphenylglycolaldehyde + hydrogen peroxide  (intracellular)
   Genes: MetaCyc_GHSK_921_MONOMER

13. L-Metanephrine:oxygen oxidoreductase (deaminating) (flavin-containing), EC 1.4.3.4
   H(+) + H2O + dioxygen + Metanephrine ⇌ H(+) + 3-methoxy-4-hydroxyphenylglycolaldehyde + hydrogen peroxide + methylammonium  (intracellular)
   Genes: MetaCyc_GHSK_921_MONOMER

14. L-Tyrosine:oxygen oxidoreductase (deaminating), EC 1.4.3.2
   H(+) + H2O + dioxygen + L-tyrosine zwitterion ⇌ H(+) + NH4(+) + 3-(4-hydroxyphenyl)pyruvate + hydrogen peroxide  (intracellular)
   Genes: Acid_0058 or Acid_3339 or Acid_3854 or Acid_4166 or Acid_4459 or Acid_7274

15. 4-Hydroxyphenylpyruvate:oxygen oxidoreductase (hydroxylating,decarboxylating), EC 1.13.11.27
   CO(2) + homogentisate ⇌ 3-(4-hydroxyphenyl)pyruvate + dioxygen  (intracellular)
   Genes: Acid_4167 or MetaCyc_GHSK_4202_MONOMER

16. L-tyrosine:2-oxoglutarate aminotransferase, EC 2.6.1.1, 2.6.1.5, 2.6.1.57, 2.6.1.9
   2-oxoglutarate + L-tyrosine zwitterion ⇌ 3-(4-hydroxyphenyl)pyruvate + L-glutamate  (intracellular)
   Genes: Acid_0058 or Acid_7274 or Acid_3339 or Acid_3854 or Acid_4166 or Acid_4459

17. L-tyrosine:pyruvate aminotransferase, EC 2.6.1.58
   pyruvate + L-tyrosine zwitterion ⇌ 3-(4-hydroxyphenyl)pyruvate + L-alanine zwitterion  (intracellular)
   Genes: Acid_0058 or Acid_3339 or Acid_3854 or Acid_4166 or Acid_4459 or Acid_7274

18. Homogentisate:oxygen 1,2-oxidoreductase (decyclizing), EC 1.13.11.5
   H(+) + 4-maleylacetoacetate ⇌ homogentisate + dioxygen  (intracellular)
   Genes: Acid_6518 or MetaCyc_GHSK_6567_MONOMER

19. 5,6-dihydroxyindole:oxygen oxidoreductase, EC 1.14.18.1
   2 H2O + 2 indole-5,6-quinone ⇌ 2 5,6-dihydroxyindole + dioxygen  (intracellular)
   Genes: Acid_5081

20. R03674, EC 1.14.18.1
   H(+) + L-Dopachrome ⇌ CO(2) + 5,6-dihydroxyindole  (intracellular)

21. 3,4-Dihydroxy-L-phenylalanine carboxy-lyase, EC 4.1.1.25, 4.1.1.28
   H(+) + L-dopa zwitterion ⇌ CO(2) + dopamine  (intracellular)
   Genes: Acid_1182 or MetaCyc_GHSK_1194_MONOMER

22. L-tyrosine carboxy-lyase (tyramine-forming), EC 4.1.1.25, 4.1.1.28
   H(+) + L-tyrosine zwitterion ⇌ CO(2) + tyramine  (intracellular)
   Genes: Acid_1182

23. L-Tyrosine,L-dopa:oxygen oxidoreductase, EC 1.10.3.1, 1.14.18.1
   L-dopa zwitterion + dioxygen + L-tyrosine zwitterion ⇌ L-dopaquinone zwitterion + H2O + L-dopa zwitterion  (intracellular)
   Genes: Acid_5081

24. 1,2-Benzenediol:oxygen oxidoreductase, EC 1.10.3.1, 1.14.18.1
   dioxygen + 2 L-tyrosine zwitterion ⇌ 2 L-dopa zwitterion  (intracellular)
   Genes: Acid_5081 or MetaCyc_GHSK_5122_MONOMER

25. L-Tyrosine,tetrahydrobiopterin:oxygen oxidoreductase (3-hydroxylating), EC 1.14.16.2
   5,6,7,8-tetrahydrobiopterin + dioxygen + L-tyrosine zwitterion ⇌ H2O + D-erythro-7,8-dihydrobiopterin + L-dopa zwitterion  (intracellular)
   Genes: Acid_5081

26. R03672
   L-Dopachrome + L-dopa zwitterion ⇌ L-dopaquinone zwitterion + leucodopachrome  (intracellular)

27. R02962
   H(+) + leucodopachrome ⇌ L-dopaquinone zwitterion  (intracellular)

28. 3,4-dihydroxy-L-phenylalanine:oxygen oxidoreductase, EC 1.10.3.-, 1.10.3.1, 1.14.18.1
   2 L-dopa zwitterion + dioxygen ⇌ 2 L-dopaquinone zwitterion + 2 H2O  (intracellular)
   Genes: MetaCyc_GHSK_5122_MONOMER

29. 4-hydroxy-2-oxo-heptandioate succinate semialdehyde-lyase (pyruvate-forming), EC 4.1.2.-, 4.1.2.n4
   4-oxobutanoate + pyruvate ⇌ 4-hydroxy-2-ketopimelate  (intracellular)
   Genes: Acid_3980

30. R03943, EC 2.1.1.-
   H(+) + S-adenosyl-L-homocysteine + Hordenine ⇌ S-adenosyl-L-methionine + N-methyltyraminium  (intracellular)
   Genes: Acid_0820 or Acid_2706 or Acid_5193 or Acid_5654

31. 4-fumarylacetoacetate fumarylhydrolase, EC 3.7.1.2
   H2O + 4-fumarylacetoacetate(2-) ⇌ H(+) + acetoacetate + fumarate(2-)  (intracellular)
   Genes: Acid_6516 or MetaCyc_GHSK_7915_MONOMER or MetaCyc_GHSK_6565_MONOMER

Subsystem: Tyrosine metabolism